TuH1_transposed_filled_constrained (YahyaFarooqi/AntiGEM): Cofactor and Prosthetic Group Biosynthesis
Organism: Bacillus subtilis subsp. subtilis str. 168
24 reactions and 24 genes.
The model file names no subsystems; reactions are grouped by the subsystem or pathway that their identifiers have in BiGG, VMH, KEGG or MetaCyc, so a group may be only a fragment of its pathway.

1. 4-amino-4-deoxychorismate synthase, EC 2.6.1.85
   Chorismate + L-Glutamine => 4-amino-4-deoxychorismate + L-Glutamate  (cytosol)
   Genes: pabB and pabA

2. 4-aminobenzoate synthase, EC 4.1.3.38
   4-amino-4-deoxychorismate => 4-Aminobenzoate + H+ + Pyruvate  (cytosol)
   Genes: pabC

3. 1-deoxy-D-xylulose 5-phosphate synthase, EC 2.2.1.7
   Glyceraldehyde 3-phosphate + H+ + Pyruvate => CO2 + 1-deoxy-D-xylulose 5-phosphate  (cytosol)
   Genes: dxs

4. 1-deoxy-D-xylulose reductoisomerase, EC 1.1.1.267
   1-deoxy-D-xylulose 5-phosphate + H+ + NADPH => 2-C-methyl-D-erythritol 4-phosphate + NADP+  (cytosol)
   Genes: dxr

5. 2-C-methyl-D-erythritol 4-phosphate cytidylyltransferase, EC 2.7.7.60
   2-C-methyl-D-erythritol 4-phosphate + CTP + H+ => 4-(cytidine 5'-diphospho)-2-C-methyl-D-erythritol + Diphosphate  (cytosol)
   Genes: ispD

6. 4-(cytidine 5'-diphospho)-2-C-methyl-D-erythritol kinase, EC 2.7.1.148
   4-(cytidine 5'-diphospho)-2-C-methyl-D-erythritol + ATP => 2-phospho-4-(cytidine 5'-diphospho)-2-C-methyl-D-erythritol + ADP + H+  (cytosol)
   Genes: ispE

7. 2-C-methyl-D-erythritol 2,4-cyclodiphosphate synthase, EC 4.6.1.12
   2-phospho-4-(cytidine 5'-diphospho)-2-C-methyl-D-erythritol => 2-C-methyl-D-erythritol 2,4-cyclodiphosphate + CMP  (cytosol)
   Genes: ispF

8. 2C-methyl-D-erythritol 2,4 cyclodiphosphate dehydratase
   2-C-methyl-D-erythritol 2,4-cyclodiphosphate + NADH => 1-hydroxy-2-methyl-2-(E)-butenyl 4-diphosphate + H2O + NAD+  (cytosol)
   Genes: ispG

9. 1-hydroxy-2-methyl-2-(E)-butenyl 4-diphosphate reductase (dmpp), EC 1.17.1.2
   1-hydroxy-2-methyl-2-(E)-butenyl 4-diphosphate + H+ + NADH => Dimethylallyl diphosphate + H2O + NAD+  (cytosol)
   Genes: ispH

10. Dimethylallyltranstransferase, EC 2.5.1.1
   Dimethylallyl diphosphate + Isopentenyl diphosphate => Geranyl diphosphate + Diphosphate  (cytosol)
   Genes: ispA

11. Geranyltranstransferase, EC 2.5.1.10
   Geranyl diphosphate + Isopentenyl diphosphate => Farnesyl diphosphate + Diphosphate  (cytosol)
   Genes: ispA

12. 1-hydroxy-2-methyl-2-(E)-butenyl 4-diphosphate reductase (ipdp), EC 1.17.1.2
   1-hydroxy-2-methyl-2-(E)-butenyl 4-diphosphate + H+ + NADH => H2O + Isopentenyl diphosphate + NAD+  (cytosol)
   Genes: ispH

13. Dihydrofolate synthase, EC 6.3.2.12, 6.3.2.17
   ATP + Dihydropteroate + L-Glutamate => ADP + 7,8-Dihydrofolate + H+ + Phosphate  (cytosol)
   Genes: folC

14. Dihydrofolate reductase, EC 1.5.1.3
   7,8-Dihydrofolate + H+ + NADPH => NADP+ + 5,6,7,8-Tetrahydrofolate  (cytosol)
   Genes: dfrA

15. L-aspartate oxidase, EC 1.4.3.16
   L-Aspartate + O2 => Hydrogen peroxide + H+ + Iminoaspartate  (cytosol)
   Genes: nadB

16. Quinolinate synthase, EC 2.5.1.72
   Dihydroxyacetone phosphate + Iminoaspartate => 2 H2O + Phosphate + Quinolinate  (cytosol)
   Genes: nadA

17. Nicotinate-nucleotide diphosphorylase (carboxylating), EC 2.4.2.19
   2 H+ + 5-Phospho-alpha-D-ribose 1-diphosphate + Quinolinate => CO2 + Nicotinate D-ribonucleotide + Diphosphate  (cytosol)
   Genes: nadC

18. GTP cyclohydrolase I, EC 3.5.4.16
   GTP + H2O => 2-Amino-4-hydroxy-6-(erythro-1,2,3-trihydroxypropyl)dihydropteridine triphosphate + Formate + H+  (cytosol)
   Genes: folEA

19. NAD kinase, EC 2.7.1.23
   ATP + NAD+ => ADP + H+ + NADP+  (cytosol)
   Genes: ppnKA

20. NAD synthase (nh3), EC 6.3.5.1, 6.3.1.5
   ATP + Deamino-NAD+ + Ammonium => AMP + H+ + NAD+ + Diphosphate  (cytosol)
   Genes: nadE

21. O-succinylbenzoate-CoA synthase, EC 4.2.1.113
   2-Succinyl-6-hydroxy-2,4-cyclohexadiene-1-carboxylate => H2O + O-Succinylbenzoate  (cytosol)
   Genes: menC

22. O-succinylbenzoate-CoA ligase, EC 6.2.1.26
   ATP + CoA + O-Succinylbenzoate => AMP + Diphosphate + O-Succinylbenzoyl-CoA  (cytosol)
   Genes: menE

23. Naphthoate synthase, EC 4.1.3.36
   O-Succinylbenzoyl-CoA => CoA + 1,4-Dihydroxy-2-naphthoate  (cytosol)
   Genes: menB

24. Isochorismate synthase, EC 5.4.4.2
   Chorismate => Isochorismate  (cytosol)
   Genes: menF or dhbC

Genes: pabC, pabB, pabA, nadB, ispE, dfrA, folC, ispA, ispH, folEA, dxr, dxs, ispF, ppnKA, nadE, ispG, ispD, nadC, menB, nadA, menE, menC, menF, dhbC